One subsystem of AGORA2 Escherichia coli 9 0111, a genome-scale metabolic model of Escherichia coli 9 0111, version 2.01: 16 reactions and 20 genes.

- ATP + 5-Phospho-alpha-D-ribose 1-diphosphate -> Diphosphate + 1-(5-Phosphoribosyl)-ATP in the cytosol. ATP phosphoribosyltransferase (EC 2.4.2.17), encoded by 869686.4.1422_1.peg.
- Water + 1-(5-Phosphoribosyl)-ATP -> proton + Diphosphate + 1-(5-Phosphoribosyl)-AMP in the cytosol. phosphoribosyl-ATP pyrophosphatase (EC 3.6.1.31), encoded by 869686.4.1415_5_4.peg.
- Water + 1-(5-Phosphoribosyl)-AMP -> 1-(5-Phosphoribosyl)-5-[(5-phosphoribosylamino)methylideneamino]imidazole-4-carboxamide in the cytosol. phosphoribosyl-AMP cyclohydrolase (EC 3.5.4.19), encoded by 869686.4.1415_5_4.peg.
- 1-(5-Phosphoribosyl)-5-[(5-phosphoribosylamino)methylideneamino]imidazole-4-carboxamide <-> 5-[(5-phospho-1-deoxyribulos-1-ylamino)methylideneamino]-1-(5-phosphoribosyl)imidazole-4-carboxamide in the cytosol. 1-(5-phosphoribosyl)-5-[(5-phosphoribosylamino)methylideneamino)imidazole-4-carboxamide isomerase (EC 5.3.1.16), encoded by 869686.4.1417_6.peg.
- L-glutamine + 5-[(5-phospho-1-deoxyribulos-1-ylamino)methylideneamino]-1-(5-phosphoribosyl)imidazole-4-carboxamide -> 5-Amino-1-(5-Phospho-D-ribosyl)imidazole-4-carboxamide + D-erythro-1-(Imidazol-4-yl)glycerol 3-phosphate + L-glutamate + proton in the cytosol. Imidazole-glycerol-3-phosphate synthase (EC 2.4.2.-), encoded by 869686.4.1418_7.peg.
- D-erythro-1-(Imidazol-4-yl)glycerol 3-phosphate -> Water + 3-(Imidazol-4-yl)-2-oxopropyl phosphate in the cytosol. imidazoleglycerol-phosphate dehydratase (EC 4.2.1.19), encoded by 869686.4.1419_11_8.peg.
- 2-Oxoglutarate + L-Histidinol phosphate <-> L-glutamate + 3-(Imidazol-4-yl)-2-oxopropyl phosphate in the cytosol. Histidinol-phosphate aminotransferase (EC 2.6.1.9), encoded by 869686.4.1420_9.peg.
- N-Formimidoyl-L-glutamate + Water + proton -> Formamide + L-glutamate in the cytosol. formimidoylglutamase (EC 3.5.3.8), encoded by EC90111_RS26085 or EC90111_RS29735.
- Water + L-Histidinol phosphate -> L-Histidinol + hydrogenphosphate in the cytosol. histidinol-phosphatase (EC 3.1.3.15), encoded by 869686.4.1419_11_8.peg.
- Water + L-Histidinol + 2 Nicotinamide adenine dinucleotide -> 3 proton + L-histidine + 2 Nicotinamide adenine dinucleotide - reduced in the cytosol. histidinol dehydrogenase (EC 1.1.1.23), encoded by 869686.4.1421_15.peg.
- proton + L-histidine -> Carbon dioxide + Histamine in the cytosol. Histidine Decarboxylase (EC 4.1.1.22, 4.1.1.28), encoded by WP_001005579.1 or EC90111_RS11105.
- L-Histidinol + Nicotinamide adenine dinucleotide <-> proton + L-Histidinal + Nicotinamide adenine dinucleotide - reduced in the cytosol. L-histidinol:NAD+ oxidoreductase, encoded by (EC90111_RS19935 or WP_001371047.1) or (EC90111_RS19935 or WP_001371047.1).
- Water + L-Histidinal + Nicotinamide adenine dinucleotide -> 2 proton + L-histidine + Nicotinamide adenine dinucleotide - reduced in the cytosol. L-histidinal:NAD+ oxidoreductase, encoded by (WP_001371047.1 or EC90111_RS19935) or (WP_001371047.1 or EC90111_RS19935).
- Water + imidazole-4-acetaldehyde + Nicotinamide adenine dinucleotide -> 2 proton + imidazol-4-ylacetate + Nicotinamide adenine dinucleotide - reduced in the cytosol. Imidazole Acetaldeyde Dehydrogenase (EC 1.2.1.3), encoded by WP_000115944.1 or WP_001075711.1 or WP_000183978.1 or WP_001065574.1 or WP_000153502.1.
- Water + Indole-3-acetamide -> indole-3-acetate + Ammonium in the cytosol. iad[c] amidohydrolase (EC 3.5.1.4), encoded by EC90111_RS01740.
- Water + N-Formyl-L-aspartate <-> L-aspartate + Formate in the cytosol. N-Formyl-L-aspartate amidohydrolase, encoded by EC90111_RS04315.

Genes: 869686.4.1422_1.peg, EC90111_RS26085, EC90111_RS29735, WP_001005579.1, EC90111_RS11105, 869686.4.1421_15.peg, EC90111_RS19935, WP_001371047.1, 869686.4.1419_11_8.peg, 869686.4.1420_9.peg, 869686.4.1418_7.peg, WP_000115944.1, WP_001075711.1, WP_000183978.1, WP_001065574.1, WP_000153502.1, EC90111_RS01740, EC90111_RS04315, 869686.4.1415_5_4.peg, 869686.4.1417_6.peg

Subsystem: Histidine metabolism